GLYCOSPHINGOLIPID METABOLISM in an organism or community that the file does not name
Subsystem of AUG15_reduced_model_CF_ZeLa_P8_Bio144 (LewisLabUCSD/iCHO3K), a genome-scale metabolic model of an organism or community that the file does not name. It holds 35 reactions and 45 genes.

1. Galactosylceramide Sulfotransferase (HMR_0792)
   d-galactosyl-n-acylsphingosine + 3'-phosphoadenosine 5'-phosphosulfate; (2r,3s,4r,5r)-5-(6-amino-9h-purin-9-yl)-4-hydroxy-2-({[(sulfonatooxy)phosphinato]oxy}methyl)oxolan-3-yl phosphate → H+ + sulfatide galactocerebroside + adenosine 3',5'-bismonophosphate  (lysosome)
   Genes: Gal3st1

2. Galactosylceramidase (HMR_0793)
   h2o + d-galactosyl-n-acylsphingosine → d-glucose + n-acylsphingosine  (lysosome)
   Genes: Galc

3. Beta-Galactoside Alpha-2, 3-Sialyltransferase (HMR_0817)
   cmp-n-acetylneuraminate + gibberellin a1(1-) → H+ + cmp c9h12n3o8p + gm1b  (cytosol)
   Genes: LOC113830741 or St3gal4 or St3gal2

4. HMR 0823 (HMR_0823)
   cmp-n-acetylneuraminate + gm1b → H+ + cmp c9h12n3o8p + n-acetylneuraminosyl-d-galactosyl-n-acetyl-d-galactosaminyl-(n-acetylneuraminosyl)-d-galactosyl-d-glucosylceramide dianion  (cytosol)
   Genes: St6galnac5 or St6galnac4 or St6galnac6 or St6galnac3

5. Beta-Galactosidase (HMR_0819)
   h2o + gibberellin a1(1-) → d-galactose + gibberellin a2  (cytosol)
   Genes: Lct or Glb1l or Glb1

6. Lactosylceramide Alpha-2, 3-Sialyltransferase (HMR_0849)
   cmp-n-acetylneuraminate + gibberellin a2 → H+ + cmp c9h12n3o8p + n-acetyl-beta-d-galactosaminyl-(1->4)-[alpha-n-acetylneuraminosyl-(2->3)]-beta-d-galactosyl-beta-d-glucosyl-(1<->1)-ceramide anion  (cytosol)
   Genes: LOC113836690 or St3gal5

7. Beta-N-Acetylhexosaminidase (HMR_0828)
   h2o + n-acetyl-beta-d-galactosaminyl-(1->4)-[alpha-n-acetylneuraminosyl-(2->3)]-beta-d-galactosyl-beta-d-glucosyl-(1<->1)-ceramide anion → n-acetyl-d-galactosamine + alpha-n-acetylneuraminosyl-(2->3)-beta-d-galactosyl-(1->4)-beta-d-glucosylceramide(1-); gm3  (cytosol)
   Genes: LOC100756663 or LOC100756951 or LOC100766960 or Hexd or Hexa

8. Exo-Alpha-Sialidase (HMR_0825)
   h2o + alpha-n-acetylneuraminosyl-(2->3)-beta-d-galactosyl-(1->4)-beta-d-glucosylceramide(1-); gm3 → n-acetylneuraminate + galactosyl glucosyl ceramide  (cytosol)
   Genes: Neu2 or Neu3 or Neu4 or Neu1

9. Lactosylceramide Alpha-2, 3-Sialyltransferase (HMR_0824)
   cmp-n-acetylneuraminate + galactosyl glucosyl ceramide → H+ + cmp c9h12n3o8p + alpha-n-acetylneuraminosyl-(2->3)-beta-d-galactosyl-(1->4)-beta-d-glucosylceramide(1-); gm3  (cytosol)
   Genes: St3gal5

10. (N-Acetylneuraminyl)-Galactosylglucosylceramide N-Acetylgalactosaminyltransferase (HMR_0827)
   udp-n-acetyl-d-galactosamine + alpha-n-acetylneuraminosyl-(2->3)-beta-d-galactosyl-(1->4)-beta-d-glucosylceramide(1-); gm3 → H+ + udp c9h11n2o12p2 + n-acetyl-beta-d-galactosaminyl-(1->4)-[alpha-n-acetylneuraminosyl-(2->3)]-beta-d-galactosyl-beta-d-glucosyl-(1<->1)-ceramide anion  (cytosol)
   Genes: B4galnt1

11. Alpha-N-Acetylneuraminate Alpha-2, 8-Sialyltransferase (HMR_0851)
   cmp-n-acetylneuraminate + n-acetyl-beta-d-galactosaminyl-(1->4)-[alpha-n-acetylneuraminosyl-(2->3)]-beta-d-galactosyl-beta-d-glucosyl-(1<->1)-ceramide anion → H+ + cmp c9h12n3o8p + gd2  (cytosol)
   Genes: St8sia1

12. Ganglioside Galactosyltransferase (HMR_0843)
   udpgalactose + gd2 → H+ + udp c9h11n2o12p2 + gd1b  (cytosol)
   Genes: B3galt4 or B3galt4

13. Beta-Galactoside Alpha-2, 3-Sialyltransferase (HMR_0844)
   cmp-n-acetylneuraminate + gd1b → H+ + cmp c9h12n3o8p + gt1b  (cytosol)
   Genes: LOC113830741 or St3gal4 or St3gal2

14. HMR 0846 (HMR_0846)
   cmp-n-acetylneuraminate + gt1b → H+ + cmp c9h12n3o8p + gq1b  (cytosol)
   Genes: St8sia5

15. Exo-Alpha-Sialidase (HMR_0847)
   h2o + gq1b → n-acetylneuraminate + gt1b  (cytosol)
   Genes: Neu2 or Neu3 or Neu1

16. Alpha-N-Acetylneuraminate Alpha-2, 8-Sialyltransferase (HMR_0841)
   cmp-n-acetylneuraminate + alpha-n-acetylneuraminosyl-(2->3)-beta-d-galactosyl-(1->4)-beta-d-glucosylceramide(1-); gm3 → H+ + cmp c9h12n3o8p + gd3  (cytosol)
   Genes: St8sia1

17. Lactosylceramide 1, 3-N-Acetyl-Beta-D-Glucosaminyltransferase (HMR_0859)
   udp-n-acetyl-d-glucosamine + galactosyl glucosyl ceramide → H+ + udp c9h11n2o12p2 + lactotriaosylceramide  (cytosol)
   Genes: B3gnt5

18. HMR 0875 (HMR_0875)
   udpgalactose + lactotriaosylceramide → H+ + udp c9h11n2o12p2 + paragloboside  (cytosol)
   Genes: B4galt1 or B4galt2 or B4galt4 or B4galt3

19. N-Acetyllactosaminide Beta-1, 3-N-Acetylglucosaminyltransferase (HMR_0889)
   udp-n-acetyl-d-glucosamine + paragloboside → H+ + udp c9h11n2o12p2 + nlc5cer  (cytosol)
   Genes: B3gnt2 or B4gat1 or B3gnt4 or B3gnt3

20. HMR 0890 (HMR_0890)
   udpgalactose + nlc5cer → H+ + udp c9h11n2o12p2 + nLc6Cer  (cytosol)
   Genes: B4galt1 or B4galt2 or B4galt4 or B4galt3

21. HMR_0898
   gdp-l-fucose + nLc6Cer → H+ + gdp c10h12n5o11p2 + vi2fuc-nlc6  (cytosol)
   Genes: Fut1 or LOC113836307

22. Fucosylgalactoside 3-Alpha-Galactosyltransferase (HMR_0901)
   udpgalactose + vi2fuc-nlc6 → H+ + udp c9h11n2o12p2 + (gal)4 (glc)1 (glcnac)2 (lfuc)1 (cer)1 (14)  (cytosol)
   Genes: Abo or Abo

23. Lactosylceramide Alpha-2, 3-Sialyltransferase (HMR_0820)
   cmp-n-acetylneuraminate + gibberellin a1(1-) → H+ + cmp c9h12n3o8p + ganglioside gm1  (cytosol)
   Genes: St3gal5

24. Beta-Galactosidase (HMR_0830)
   h2o + ganglioside gm1 → d-galactose + n-acetyl-beta-d-galactosaminyl-(1->4)-[alpha-n-acetylneuraminosyl-(2->3)]-beta-d-galactosyl-beta-d-glucosyl-(1<->1)-ceramide anion  (cytosol)
   Genes: Lct or Glb1l or Glb1

25. Beta-Galactoside Alpha-2, 3-Sialyltransferase (HMR_0837)
   cmp-n-acetylneuraminate + ganglioside gm1 → H+ + cmp c9h12n3o8p + n-acetylneuraminosyl-d-galactosyl-n-acetyl-d-galactosaminyl-(n-acetylneuraminosyl)-d-galactosyl-d-glucosylceramide dianion  (cytosol)
   Genes: LOC113830741 or St3gal4 or St3gal2

26. RE2677 (RE2677G)
   udpgalactose + n-acylsphingosine → H+ + udp c9h11n2o12p2 + d-galactosyl-n-acylsphingosine  (Golgi apparatus)
   Genes: LOC100757466

27. Alpha-Galactosidase (HMR_0803)
   h2o + trihexosyl ceramide → d-galactose + galactosyl glucosyl ceramide  (cytosol)
   Genes: Gla

28. Globotriaosylceramide 3-Beta-N-Acetylgalactosaminyltransferase (HMR_0805)
   trihexosyl ceramide + udp-n-acetyl-d-galactosamine → H+ + udp c9h11n2o12p2 + globoside  (cytosol)
   Genes: B3galnt1

29. Beta-N-Acetylhexosaminidase (HMR_0807)
   h2o + globoside → n-acetyl-d-galactosamine + trihexosyl ceramide  (cytosol)
   Genes: LOC100756663 or LOC100756951 or LOC100766960 or Hexd or Hexa

30. Globoside Alpha-N-Acetylgalactosaminyltransferase (HMR_0810)
   globoside + udp-n-acetyl-d-galactosamine → H+ + udp c9h11n2o12p2 + n-acetyl-d-galactosaminyl-n-acetyl-d-galactosaminyl-1,3-d-galactosyl-1,4-d-galactosyl-1,4-d-glucosylceramide  (cytosol)
   Genes: Gbgt1

31. Alpha-N-Acetylgalactosaminidase (HMR_0811)
   h2o + n-acetyl-d-galactosaminyl-n-acetyl-d-galactosaminyl-1,3-d-galactosyl-1,4-d-galactosyl-1,4-d-glucosylceramide → n-acetyl-d-galactosamine + globoside  (cytosol)
   Genes: Naga

32. Globotriaosylceramide 3-Beta-N-Acetylgalactosaminyltransferase (HMR_0806)
   udp-n-acetyl-d-galactosamine + trihexosyl ceramide → H+ + udp c9h11n2o12p2 + globoside  (lysosome)
   Genes: B3galnt1

33. Beta-N-Acetylhexosaminidase (HMR_0808)
   h2o + globoside → n-acetyl-d-galactosamine + trihexosyl ceramide  (lysosome)
   Genes: LOC100756663 or LOC100756951 or LOC100766960 or Hexd or Hexa

34. HMR 0835 (HMR_0835)
   gm2a + n-acetyl-beta-d-galactosaminyl-(1->4)-[alpha-n-acetylneuraminosyl-(2->3)]-beta-d-galactosyl-beta-d-glucosyl-(1<->1)-ceramide anion → gm2a:gm2-ganglioside  (lysosome)
   Genes: Gm2a

35. Beta-N-Acetylhexosaminidase (HMR_0836)
   h2o + gm2a:gm2-ganglioside → gm2a + n-acetyl-d-galactosamine + alpha-n-acetylneuraminosyl-(2->3)-beta-d-galactosyl-(1->4)-beta-d-glucosylceramide(1-); gm3  (lysosome)
   Genes: LOC100756663 or LOC100756951 or LOC100766960 or Hexd or Hexa